Pyrimidine catabolism in Fusobacterium nucleatum
Subsystem of Fusobacterium nucleatum subsp. vincentii 4_1_13 (gabrielatof/MCF7-Fn-MetabolicModel), a genome-scale metabolic model of Fusobacterium nucleatum. It holds 7 reactions and 3 genes.

- dCMP + H2O + H+ <-> dUMP + Ammonium in the cytoplasm. DCMP Deaminase (EC 3.5.4.12), encoded by 469606.3.peg.1906.
- dUMP + H2O -> Deoxyuridine + phosphate in the cytoplasm. 5-Nucleotidase (dUMP) (EC 3.1.3.5, 3.1.3.89), no gene assigned.
- dUTP + H2O -> dUMP + H+ + Diphosphate in the cytoplasm. DUTP Diphosphatase (EC 3.6.1.-, 3.6.1.23, 3.6.1.9), encoded by 469606.3.peg.1433.
- CMP + H2O -> Cytidine + phosphate in the cytoplasm. 5-Nucleotidase (CMP) (EC 3.1.3.5, 3.1.3.91), no gene assigned.
- dTMP + H2O -> phosphate + Thymidine in the cytoplasm. 5-Nucleotidase (dTMP) (EC 3.1.3.35, 3.1.3.5, 3.1.3.89), no gene assigned.
- H2O + P1,P4-Bis(5-uridyl) tetraphosphate; UppppU <-> 2 H+ + UMP + UTP in the cytoplasm. P1,P4-Bis(5-nucleosyl)-tetraphosphate nucleotidohydrolase, encoded by 469606.3.peg.1876.
- H2O + UMP -> phosphate + Uridine in the cytoplasm. 5-Nucleotidase (UMP) (EC 3.1.3.5), no gene assigned.

Genes: 469606.3.peg.1906, 469606.3.peg.1433, 469606.3.peg.1876